One subsystem of SRR9206471.asm1 (Gibbons-Lab/2021_microbiome_course_data), a genome-scale metabolic model of an organism or community that the file does not name: 20 reactions and 24 genes.
The model file names no subsystems; reactions are grouped by the subsystem or pathway that their identifiers have in BiGG, VMH, KEGG or MetaCyc, so a group may be only a fragment of its pathway.

1. 3-deoxy-D-arabino-heptulosonate 7-phosphate synthetase, EC 2.5.1.54
   D-Erythrose 4-phosphate + H2O + Phosphoenolpyruvate → 2-Dehydro-3-deoxy-D-arabino-heptonate 7-phosphate + Phosphate  (cytosol)
   Genes: k141_135_9

2. 3-dehydroquinate synthase, EC 4.2.3.4
   2-Dehydro-3-deoxy-D-arabino-heptonate 7-phosphate → 3-Dehydroquinate + Phosphate  (cytosol)
   Genes: k141_135_46 or k141_27_222

3. 3-dehydroquinate dehydratase, irreversible, EC 4.2.1.10
   3-Dehydroquinate → 3-Dehydroshikimate + H2O  (cytosol)
   Genes: k141_27_222 or k141_53_2 or k141_78_92

4. Shikimate dehydrogenase, EC 1.1.1.25, 1.1.1.282
   3-Dehydroshikimate + H+ + NADPH ⇌ NADP+ + Shikimate  (cytosol)
   Genes: k141_105_16 or k141_27_222

5. Shikimate kinase, EC 2.7.1.71
   ATP + Shikimate → ADP + H+ + Shikimate 5-phosphate  (cytosol)
   Genes: k141_135_46 or k141_27_222 or k141_37_126

6. 3-phosphoshikimate 1-carboxyvinyltransferase, EC 2.5.1.19
   Phosphoenolpyruvate + Shikimate 5-phosphate ⇌ 5-O-(1-Carboxyvinyl)-3-phosphoshikimate + Phosphate  (cytosol)
   Genes: k141_27_222

7. Chorismate synthase, EC 4.2.3.5
   5-O-(1-Carboxyvinyl)-3-phosphoshikimate → Chorismate + Phosphate  (cytosol)
   Genes: k141_27_134

8. Anthranilate synthase, EC 4.1.3.27
   Chorismate + L-Glutamine → Anthranilate + L-Glutamate + H+ + Pyruvate  (cytosol)
   Genes: k141_153_59 or k141_153_60 or (k141_153_59 and k141_153_60) or (k141_153_59 and k141_153_61)

9. Anthranilate phosphoribosyltransferase, EC 2.4.2.18
   Anthranilate + 5-Phospho-alpha-D-ribose 1-diphosphate → Diphosphate + N-(5-Phospho-D-ribosyl)anthranilate  (cytosol)
   Genes: k141_153_59 or k141_153_60 or k141_153_61

10. Phosphoribosylanthranilate isomerase (irreversible), EC 5.3.1.24
   N-(5-Phospho-D-ribosyl)anthranilate → 1-(2-Carboxyphenylamino)-1-deoxy-D-ribulose 5-phosphate  (cytosol)
   Genes: k141_110_48 or k141_153_62 or k141_153_63

11. Indole-3-glycerol-phosphate synthase, EC 4.1.1.48
   1-(2-Carboxyphenylamino)-1-deoxy-D-ribulose 5-phosphate + H+ → C'-(3-Indolyl)-glycerol 3-phosphate + CO2 + H2O  (cytosol)
   Genes: k141_153_60 or k141_153_62

12. Tryptophan synthase (indoleglycerol phosphate), EC 4.2.1.20
   C'-(3-Indolyl)-glycerol 3-phosphate + L-Serine → Glyceraldehyde 3-phosphate + H2O + L-Tryptophan  (cytosol)
   Genes: k141_153_58 or k141_153_64 or (k141_136_77 and k141_153_64) or (k141_153_58 and k141_153_64) or (k141_136_77 and k141_153_58 and k141_153_64)

13. Tryptophan synthase (indoleglycerol phosphate), EC 4.1.2.8, 4.2.1.20
   C'-(3-Indolyl)-glycerol 3-phosphate → Glyceraldehyde 3-phosphate + Indole  (cytosol)
   Genes: k141_153_58 or k141_153_64 or (k141_153_58 and k141_153_64)

14. Tryptophan synthase (indole), EC 4.2.1.122, 4.2.1.20
   Indole + L-Serine → H2O + L-Tryptophan  (cytosol)
   Genes: k141_136_77 or k141_153_58 or (k141_153_58 and k141_153_64)

15. Phenylalanine transaminase, EC 2.6.1.1, 2.6.1.5, 2.6.1.57, 2.6.1.9
   2-Oxoglutarate + L-Phenylalanine ⇌ L-Glutamate + Phenylpyruvate  (cytosol)
   Genes: k141_153_47 or k141_155_58 or k141_28_23 or k141_32_30 or k141_51_52

16. Tyrosine transaminase, EC 2.6.1.1, 2.6.1.5, 2.6.1.57, 2.6.1.9
   2-Oxoglutarate + L-Tyrosine ⇌ 3-(4-Hydroxyphenyl)pyruvate + L-Glutamate  (cytosol)
   Genes: k141_153_47 or k141_155_58 or k141_28_23 or k141_32_30 or k141_51_52

17. Tyrosine transaminase  irreversible, EC 2.6.1.1, 2.6.1.5, 2.6.1.57, 2.6.1.9
   3-(4-Hydroxyphenyl)pyruvate + L-Glutamate → 2-Oxoglutarate + L-Tyrosine  (cytosol)
   Genes: k141_155_58 or k141_28_23

18. Chorismate mutase, EC 5.4.99.5
   Chorismate → Prephenate  (cytosol)
   Genes: k141_135_11 or k141_135_8 or k141_135_9

19. Prephenate dehydrogenase, EC 1.3.1.12
   NAD+ + Prephenate → 3-(4-Hydroxyphenyl)pyruvate + CO2 + NADH  (cytosol)
   Genes: k141_135_8

20. Prephenate dehydratase, EC 4.2.1.51, 4.2.1.91
   H+ + Prephenate → CO2 + H2O + Phenylpyruvate  (cytosol)
   Genes: k141_135_11

Genes: k141_153_59, k141_153_60, k141_153_61, k141_135_11, k141_135_8, k141_135_9, k141_27_134, k141_135_46, k141_27_222, k141_53_2, k141_78_92, k141_153_62, k141_153_47, k141_155_58, k141_28_23, k141_32_30, k141_51_52, k141_110_48, k141_153_63, k141_105_16, k141_37_126, k141_153_58, k141_153_64, k141_136_77

Subsystem: Tyrosine, Tryptophan, and Phenylalanine Metabolism